One subsystem of 762948.4 (emmamglass/PATHGENN), a genome-scale metabolic model of Rothia dentocariosa ATCC 17931: 35 reactions.
The model file names no subsystems; reactions are grouped by the subsystem or pathway that their identifiers have in BiGG, VMH, KEGG or MetaCyc, so a group may be only a fragment of its pathway.

1. tryptophan uptake
   L-Tryptophan [extracellular] -> L-Tryptophan [cytosol]

2. L-arginine transport via diffusion (extracellular to periplasm)
   L-Arginine [extracellular] -> L-Arginine [cytosol]

3. L-leucine transport via diffusion (extracellular to periplasm)
   L-Leucine [extracellular] -> L-Leucine [cytosol]

4. cobalt (Co+2) transport via diffusion (extracellular to periplasm)
   Co2+ [extracellular] -> Co2+ [cytosol]

5. Trans-Rxnbwi-115362.Ce.Maizeexp.Val_Val
   L-Valine [extracellular] -> L-Valine [cytosol]

6. L-lysine transport via diffusion (extracellular to periplasm)
   L-Lysine [extracellular] -> L-Lysine [cytosol]

7. chloride (Cl-1) transport via diffusion (extracellular to periplasm)
   Cl- [extracellular] -> Cl- [cytosol]

8. Potassium uptake, EC 1.A.1.-.-
   K+ [extracellular] -> K+ [cytosol]

9. TRANS-RXN0-240.cp
   BIOT [extracellular] -> BIOT [cytosol]

10. L-histidine transport via diffusion (extracellular to periplasm)
   L-Histidine [extracellular] -> L-Histidine [cytosol]

11. Riboflavin permease
   Riboflavin [extracellular] -> Riboflavin [cytosol]

12. Folate Transport (Plasma Membrane)
   Folate [extracellular] -> Folate [cytosol]

13. calcium (Ca+2) transport via diffusion (extracellular to periplasm)
   Ca2+ [extracellular] -> Ca2+ [cytosol]

14. L-tyrosine transport via diffusion (extracellular to periplasm)
   L-Tyrosine [extracellular] -> L-Tyrosine [cytosol]

15. Nicotinamide Transport
   Nicotinamide [extracellular] -> Nicotinamide [cytosol]

16. manganese transport in via permease (no H+)
   Mn2+ [extracellular] -> Mn2+ [cytosol]

17. Vitamin B6 Transport (Plasma Membrane)
   Pyridoxol [extracellular] -> Pyridoxol [cytosol]

18. phosphate transport via diffusion (extracellular to periplasm)
   Phosphate [extracellular] -> Phosphate [cytosol]

19. L-cysteine transport via diffusion (extracellular to periplasm)
   L-Cysteine [extracellular] -> L-Cysteine [cytosol]

20. L-isoleucine transport via diffusion (extracellular to periplasm)
   L-Isoleucine [extracellular] -> L-Isoleucine [cytosol]

21. Trans-Rxnavi-26433.Ce.Brachyexp.2-Deoxyribose_2-Deoxyribose
   Thyminose [extracellular] -> Thyminose [cytosol]

22. magnesium transport in/out via permease (no H+), EC 1.A.35.-.-
   Mg [extracellular] -> Mg [cytosol]

23. L-methionine transport via diffusion (extracellular to periplasm)
   L-Methionine [extracellular] -> L-Methionine [cytosol]

24. Trans-Rxnbwi-115362.Ce.Maizeexp.Asn_Asn
   L-Asparagine [extracellular] -> L-Asparagine [cytosol]

25. L-serine via sodium symport (periplasm)
   L-Serine [extracellular] + Na+ [extracellular] -> L-Serine [cytosol] + Na+ [cytosol]

26. glucose 1-dehydrogenase (NADP) extracellular
   NADP [cytosol] + D-Glucose [extracellular] -> NADPH [cytosol] + H+ [cytosol] + Gluconolactone [cytosol]

27. Na+ Glutamine symporter
   L-Glutamine [extracellular] + Na+ [extracellular] -> L-Glutamine [cytosol] + Na+ [cytosol]

28. L-threonine  via sodium symport (periplasm)
   L-Threonine [extracellular] + Na+ [extracellular] -> L-Threonine [cytosol] + Na+ [cytosol]

29. L-phenylalanine transport via diffusion (extracellular to periplasm)
   L-Phenylalanine [extracellular] -> L-Phenylalanine [cytosol]

30. Alanine-Sodium Symporter
   L-Alanine [extracellular] + Na+ [extracellular] -> L-Alanine [cytosol] + Na+ [cytosol]

31. -
   L-Glutamate [extracellular] + L-Proline [extracellular] -> L-Glutamate [cytosol] + L-Proline [cytosol]

32. aspartate-glutamate peroxisomal shuttle
   L-Glutamate [extracellular] + L-Aspartate [extracellular] -> L-Glutamate [cytosol] + L-Aspartate [cytosol]

33. glycine transport in via sodium symport (periplasm)
   Glycine [extracellular] + Na+ [extracellular] -> Glycine [cytosol] + Na+ [cytosol]

34. Hypoxanthine transport via diffusion (extracellular to periplasm)
   HYXN [extracellular] -> HYXN [cytosol]

35. cytosine transport via diffusion (extracellular to periplasm)
   Cytosine [extracellular] -> Cytosine [cytosol]

Subsystem: Transport